Pentose phosphate pathway in Staphylococcus aureus M0197
Subsystem of AGORA2 Staphylococcus aureus M0197, a genome-scale metabolic model of Staphylococcus aureus M0197, version 2.01. It holds 20 reactions and 19 genes.

reaction | equation | compartment | EC | gene rule | PMID
Deoxyribokinase | ATP + 2-deoxy-D-ribose => 2-deoxy-D-ribose 5-phosphate(2-) + ADP + H+ | cytosol | 2.7.1.15 | SWY_RS09030 | -
2-Deoxy-D-ribose-5-phosphate acetaldehyde-lyase | 2-deoxy-D-ribose 5-phosphate(2-) <=> Acetaldehyde + Glyceraldehyde 3-phosphate | cytosol | 4.1.2.4 | SWY_RS04955 or SWY_RS08390 | -
Transaldolase | Glyceraldehyde 3-phosphate + Sedoheptulose 7-phosphate <=> D-Erythrose 4-phosphate + D-Fructose 6-phosphate | cytosol | 2.2.1.2 | 1157015.3.2546_41.peg | -
Sedoheptulose 1,7-bisphosphate D-glyceraldehyde-3-phosphate-lyase | Sedoheptulose 1,7-bisphosphate <=> Dihydroxyacetone phosphate + D-Erythrose 4-phosphate | cytosol | 4.1.2.13 | SWY_RS04895 or SWY_RS07255 | -
Transketolase | D-Erythrose 4-phosphate + D-xylulose 5-phosphate(2-) <=> D-Fructose 6-phosphate + Glyceraldehyde 3-phosphate | cytosol | 2.2.1.1 | 1157015.3.2077_42.peg | -
Transketolase | alpha-D-Ribose 5-phosphate + D-xylulose 5-phosphate(2-) <=> Glyceraldehyde 3-phosphate + Sedoheptulose 7-phosphate | cytosol | 2.2.1.1 | 1157015.3.2077_42.peg | -
ATPSedoheptulose 7-phosphate 1-phosphotransferase | ATP + Sedoheptulose 7-phosphate => ADP + H+ + Sedoheptulose 1,7-bisphosphate | cytosol | 2.7.1.11 | SWY_RS16510 | -
2-Deoxy-D-Ribose 1-Phosphate 1, 5-Phosphomutase Ec:5.4.2.7 | 2-Deoxy-D-ribose 1-phosphate <=> 2-deoxy-D-ribose 5-phosphate(2-) | cytosol | 5.4.2.7 | SWY_RS08395 | -
glucose 6-phosphate dehydrogenase | D-Glucose 6-phosphate + NADP+ => 6-phospho-D-glucono-1,5-lactone + H+ + NADPH | cytosol | - | SWY_RS15580 | -
6-Phosphogluconolactonase | 6-phospho-D-glucono-1,5-lactone + H2O => 6-Phospho-D-gluconate + H+ | cytosol | 3.1.1.31 | 1157015.3.2692_32.peg | -
Phosphogluconate Dehydrogenase | 6-Phospho-D-gluconate + NADP+ => CO2 + NADPH + D-ribulose 5-phosphate(2-) | cytosol | 1.1.1.351, 1.1.1.44 | 1157015.3.2283_18.peg | -
Ribulose 5-Phosphate 3-Epimerase | D-ribulose 5-phosphate(2-) <=> D-xylulose 5-phosphate(2-) | cytosol | 5.1.3.1 | SWY_RS13735 | -
Ribose-5-Phosphate Isomerase | alpha-D-Ribose 5-phosphate <=> D-ribulose 5-phosphate(2-) | cytosol | 5.3.1.6 | SWY_RS05930 | -
gluconokinase | ATP + D-gluconate => 6-Phospho-D-gluconate + ADP + H+ | cytosol | 2.7.1.12 | SWY_RS06755 | -
Phosphopentomutase | alpha-D-Ribose 1-phosphate <=> alpha-D-Ribose 5-phosphate | cytosol | 5.4.2.-, 5.4.2.2, 5.4.2.7 | SWY_RS08395 | -
Phosphoribosylpyrophosphate Synthetase | ATP + alpha-D-Ribose 5-phosphate <=> AMP + H+ + 5-Phospho-alpha-D-ribose 1-diphosphate | cytosol | 2.7.6.1 | SWY_RS10045 | -
Ribokinase | ATP + D-ribose => ADP + H+ + alpha-D-Ribose 5-phosphate | cytosol | 2.7.1.15 | SWY_RS09030 | -
D-Ribulokinase | ATP + D-ribulose => ADP + H+ + D-ribulose 5-phosphate(2-) | cytosol | 2.7.1.47 | SWY_RS10385 | -
L-ribulokinase (L-ribulose) | ATP + L-Ribulose => ADP + H+ + L-Ribulose 5-phosphate | cytosol | 2.7.1.16 | SWY_RS10385 | -
Xylitol Dehydrogenase (D-Xyulose-Forming) | NAD+ + xylitol <=> H+ + NADH + D-xylulose | cytosol | 1.1.1.9 | SWY_RS08950 or SWY_RS08970 | -

Genes: SWY_RS09030, SWY_RS04955, SWY_RS08390, SWY_RS04895, SWY_RS07255, SWY_RS15580, 1157015.3.2283_18.peg, SWY_RS06755, SWY_RS16510, 1157015.3.2692_32.peg, SWY_RS08395, SWY_RS10045, SWY_RS10385, SWY_RS13735, SWY_RS05930, 1157015.3.2546_41.peg, 1157015.3.2077_42.peg, SWY_RS08950, SWY_RS08970